One subsystem of Path2Models BMID000000142284, a genome-scale metabolic model of Streptomyces cattleya (strain ATCC 35852 / DSM 46488 / JCM 4925 / NBRC 14057 / NRRL 8057): 12 reactions and 14 genes.
The model assigns no subsystems; reactions are grouped by the KEGG pathway of their KEGG reaction, so a group may be only a fragment of its pathway. Arrows are two-way because the pipeline did not curate directions.

1. ATP:FMN adenylyltransferase, EC 2.7.7.2
   H(+) + ATP + flavin mononucleotide ⇌ diphosphate(3-) + FAD  (intracellular)
   Genes: SCATT_44860 or MetaCyc_GJCM_4533_MONOMER
   KEGG R00161

2. GTP 7,8-8,9-dihydrolase (diphosphate-forming), EC 3.5.4.25
   3 H2O + GTP ⇌ 2 H(+) + diphosphate(3-) + formate + 2,5-diamino-4-hydroxy-6-(5-phosphonatoribosylamino)pyrimidine(3-)  (intracellular)
   Genes: SCATT_53720 or MetaCyc_GJCM_5422_MONOMER
   KEGG R00425

3. 2,5-Diamino-6-hydroxy-4-(5-phosphoribosylamino)-pyrimidine 2-aminohydrolase, EC 3.5.4.26
   H(+) + H2O + 2,5-diamino-4-hydroxy-6-(5-phosphonatoribosylamino)pyrimidine(3-) ⇌ NH4(+) + 5-amino-6-(5-phospho-D-ribosylamino)uracil  (intracellular)
   Genes: SCATT_53690 or MetaCyc_GJCM_5419_MONOMER
   KEGG R03459

4. 5-amino-6-(5-phosphoribitylamino)uracil:NADP+ 1'-oxidoreductase, EC 1.1.1.193
   H(+) + 5-amino-6-(5-phospho-D-ribosylamino)uracil + NADPH ⇌ 5-amino-6-(5-phospho-D-ribitylamino)uracil + NADP(+)  (intracellular)
   Genes: SCATT_53690 or MetaCyc_GJCM_5419_MONOMER
   KEGG R03458

5. R07280, EC 3.1.3.-
   5-amino-6-(D-ribitylamino)uracil + phosphate ⇌ 5-amino-6-(5-phospho-D-ribitylamino)uracil + H2O  (intracellular)
   KEGG R07280

6. FMNH2:NADP+ oxidoreductase, EC 1.5.1.-, 1.5.1.29, 1.5.1.38, 1.5.1.39
   2 H(+) + flavin mononucleotide + NADPH ⇌ FMNH2 + NADP(+)  (intracellular)
   Genes: MetaCyc_GJCM_2381_MONOMER or MetaCyc_GJCM_7182_MONOMER
   KEGG R05706

7. FMNH2:NAD+ oxidoreductase, EC 1.5.1.-, 1.5.1.29, 1.5.1.39, 1.5.1.41, 1.5.1.42
   2 H(+) + NADH(2-) + flavin mononucleotide ⇌ FMNH2 + NAD(+)  (intracellular)
   Genes: MetaCyc_GJCM_6938_MONOMER or MetaCyc_GJCM_7402_MONOMER
   KEGG R05705

8. D-ribulose 5-phosphate formate-lyase (L-3,4-dihydroxybutan-2-one 4-phosphate-forming), EC 4.1.99.12
   H(+) + 1-deoxy-L-glycero-tetrulose 4-phosphate + formate ⇌ D-ribulose 5-phosphate(2-)  (intracellular)
   Genes: SCATT_53720 or MetaCyc_GJCM_5422_MONOMER
   KEGG R07281

9. ATP:riboflavin 5'-phosphotransferase, EC 2.7.1.26
   H(+) + flavin mononucleotide + ADP ⇌ riboflavin + ATP  (intracellular)
   Genes: SCATT_44860 or MetaCyc_GJCM_4533_MONOMER
   KEGG R00549

10. 6,7-Dimethyl-8-(1-D-ribityl)lumazine:6,7-dimethyl-8-(1-D-ribityl)lumazine 2,3-butanediyltransferase, EC 2.5.1.9
   H(+) + riboflavin + 5-amino-6-(D-ribitylamino)uracil ⇌ H(+) + 2 6,7-dimethyl-8-(1-D-ribityl)lumazine  (intracellular)
   Genes: SCATT_53700 or MetaCyc_GJCM_5420_MONOMER
   KEGG R00066

11. 5-amino-6-(D-ribitylamino)uracil butanedionetransferase, EC 2.5.1.78, 2.5.1.9
   H(+) + 6,7-dimethyl-8-(1-D-ribityl)lumazine + 2 H2O + phosphate ⇌ H(+) + 1-deoxy-L-glycero-tetrulose 4-phosphate + 5-amino-6-(D-ribitylamino)uracil  (intracellular)
   Genes: SCATT_53730 or MetaCyc_GJCM_5423_MONOMER
   KEGG R04457

12. CTP:riboflavin 5'-phosphotransferase, EC 2.7.1.161
   H(+) + CDP + flavin mononucleotide ⇌ riboflavin + CTP(3-)  (intracellular)
   Genes: SCATT_44860
   KEGG R08574

Subsystem: Riboflavin metabolism